AGORA2 Escherichia coli O104 H4 str 11 02092: Purine catabolism
Organism: Escherichia coli O104 H4 str 11 02092
17 reactions and 25 genes.

reaction | equation | compartment | EC | gene rule | PMID
5aizc decarboxylase | 5-amino-1-(5-phospho-D-ribosyl)imidazole-4-carboxylate + H+ → 5-amino-1-(5-phospho-D-ribosyl)imidazole + CO2 | cytosol | 4.1.1.21 | (BAE64_RS13045 and BAE64_RS13050) or BAE64_RS13045 or BAE64_RS13050 | -
5-Hydroxyisourate amidohydrolase | 5-Hydroxyisourate + H2O ⇌ 5-Hydroxy-2-oxo-4-ureido-2,5-dihydro-1H-imidazole-5-carboxylate + H+ | cytosol | - | WP_000126556.1 or BAE64_RS00515 | -
Adenosine Deaminase | Adenosine + H2O + H+ → Inosine + Ammonium | cytosol | 3.5.4.4 | BAE64_RS03750 or WP_000567490.1 | -
Purine-Nucleoside Phosphorylase (Inosine) | Inosine + phosphate ⇌ Hypoxanthine + alpha-D-Ribose 1-phosphate | cytosol | 2.4.2.1, 2.4.2.15 | BAE64_RS10205 or BAE64_RS20735 or (WP_000084573.1 or WP_000224877.1) | -
Purine-Nucleoside Phosphorylase (Deoxyinosine) | Deoxyinosine + phosphate ⇌ 2-Deoxy-D-ribose 1-phosphate + Hypoxanthine | cytosol | 2.4.2.1, 2.4.2.4 | BAE64_RS10205 or BAE64_RS20735 or (WP_000224877.1 or WP_000084573.1) | -
Purine-Nucleoside Phosphorylase (Deoxyadenosine) | 2-deoxyadenosine + phosphate ⇌ 2-Deoxy-D-ribose 1-phosphate + Adenine | cytosol | 2.4.2.1 | BAE64_RS10205 or BAE64_RS20735 or (WP_000224877.1 or WP_000084573.1) | -
Purine-Nucleoside Phosphorylase (Deoxyguanosine) | Deoxyguanosine + phosphate ⇌ 2-Deoxy-D-ribose 1-phosphate + Guanine | cytosol | 2.4.2.1, 2.4.2.4 | BAE64_RS10205 or BAE64_RS20735 or (WP_000084573.1 or WP_000224877.1) | -
Guanine Deaminase | Guanine + H2O + H+ → Ammonium + Xanthine | cytosol | 3.5.4.3 | (BAE64_RS23140 or WP_001295158.1) or (WP_000567490.1 or BAE64_RS03750) | -
Xanthine phosphoribosyltransferase, reversible | Diphosphate + Xanthosine 5-phosphate ⇌ 5-Phospho-alpha-D-ribose 1-diphosphate + Xanthine | cytosol | 2.4.2.22, 2.4.2.8 | BAE64_RS10935 or BAE64_RS11635 or WP_001291990.1 | -
Xanthine:NAD+ Oxidoreductase | H2O + NAD+ + Xanthine → H+ + NADH + Urate | cytosol | 1.17.1.4 | BAE64_RS11855 or (BAE64_RS23055 and BAE64_RS23065 and BAE64_RS23060) | -
Purine-Nucleoside Phosphorylase (Guanosine) | Guanosine + phosphate ⇌ Guanine + alpha-D-Ribose 1-phosphate | cytosol | 2.4.2.1, 2.4.2.15 | BAE64_RS10205 or BAE64_RS20735 or (WP_000224877.1 or WP_000084573.1) | -
Purine nucleoside:orthophosphate ribosyltransferase | Nebularine + phosphate ⇌ Purine + alpha-D-Ribose 1-phosphate | cytosol | - | WP_000224877.1 or WP_000084573.1 | -
adenosine hydrolase | Adenosine + H2O → Adenine + D-ribose | cytosol | 3.2.2.8 | BAE64_RS19420 or BAE64_RS10450 | -
allantoinase | Allantoin + H2O → allantoate + H+ | cytosol | 3.5.2.5 | BAE64_RS12995 | -
5-Nucleotidase (IMP) | H2O + IMP → Inosine + phosphate | cytosol | 3.1.3.5, 3.1.3.99 | BAE64_RS12845 | -
ureidoglycolate dehydrogenase | NAD+ + (-)-Ureidoglycolate → H+ + NADH + Oxalureate | cytosol | 1.1.1.154 | (WP_000703879.1 or BAE64_RS13020) or (BAE64_RS13020 or WP_000703879.1) | -
(S)-urdglyc[c]:nad[c]P+ oxidoreductase | NADP+ + (-)-Ureidoglycolate ⇌ H+ + NADPH + Oxalureate | cytosol | 1.1.1.154 | (BAE64_RS13020 or WP_000703879.1) or (BAE64_RS13020 or WP_000703879.1) | -

Genes: BAE64_RS13045, BAE64_RS13050, WP_000126556.1, BAE64_RS00515, BAE64_RS03750, WP_000567490.1, BAE64_RS19420, BAE64_RS10450, BAE64_RS12995, BAE64_RS23140, WP_001295158.1, BAE64_RS12845, WP_000224877.1, WP_000084573.1, BAE64_RS10205, BAE64_RS20735, WP_000703879.1, BAE64_RS13020, BAE64_RS10935, BAE64_RS11635, WP_001291990.1, BAE64_RS11855, BAE64_RS23055, BAE64_RS23065, BAE64_RS23060